Pyrimidine metabolism in an organism or community that the file does not name
Subsystem of TequiWA (maureencarey/paradigm), a genome-scale metabolic model of an organism or community that the file does not name. It holds 3 reactions and 3 genes.
The model file names no subsystems; reactions are grouped by the subsystem or pathway that their identifiers have in BiGG, VMH, KEGG or MetaCyc, so a group may be only a fragment of its pathway.

1. Nucleoside-triphosphatase (UTP), EC 3.6.1.39, 3.6.1.5, 3.6.1.15
   H2O + UTP => H+ + Phosphate + UDP  (cytosol)
   Genes: BEWA_052910-t26_1-p1

2. Pyruvate kinase(5), EC 2.7.1.40
   H+ + IDP + Phosphoenolpyruvate => ITP + Pyruvate  (cytosol)
   Genes: BEWA_018620-t26_1-p1

3. Aspartate carbamoyltransferase, cytosol, EC 2.1.3.2
   L-Aspartate + Carbamoyl phosphate => N-Carbamoyl-L-aspartate + Phosphate  (cytosol)
   Genes: BEWA_029100-t26_1-p1